Exchange/demand reaction in Streptococcus mutans OMZ175
Subsystem of AGORA2 Streptococcus mutans OMZ175, a genome-scale metabolic model of Streptococcus mutans OMZ175, version 2.01. It holds 162 reactions and 124 genes.

- ATP + H2O -> ADP + H+ + phosphate in the cytosol. Demand for ATP, Cytosolic, no gene assigned.
- -> DNA replication in the cytosol. DNA replication, encoded by SMU109_RS03220 and SMU109_RS07720 and SMU109_RS04080 and unknown gene and (WP_002266856.1 or SMU109_RS07120) and (SMU109_RS09550 or I6L88_RS00115 [WP_002263454.1] or I6L88_RS00510 [WP_002261867.1]) and SMU109_RS05805 and SMU109_RS06590 and SMU109_RS06515 and SMU109_RS04145 and SMU109_RS06260 and (SMU109_RS07125 or WP_002270176.1) and SMU109_RS09165 and (SMU109_RS06855 or WP_032525561.1) and SMU109_RS03365 and unknown gene and (WP_002270391.1 or SMU109_RS05045) and SMU109_RS02220 and SMU109_RS00695 and (WP_002263166.1 or SMU109_RS08435 or WP_002270024.1) and (WP_032525575.1 or SMU109_RS0109645) and SMU109_RS03080 and SMU109_RS09160.
- -> Protein biosynthesis in the cytosol. Protein biosynthesis, encoded by SMU109_RS02590 and (SMU109_RS00845 or SMU109_RS06350) and SMU109_RS00475 and SMU109_RS00390 and SMU109_RS03380 and SMU109_RS02885 and SMU109_RS02970 and SMU109_RS01085 and SMU109_RS05565 and SMU109_RS05560 and SMU109_RS01830 and SMU109_RS00515 and SMU109_RS09245 and SMU109_RS00495 and SMU109_RS04485 and SMU109_RS00850 and SMU109_RS00440 and SMU109_RS09555 and SMU109_RS00470 and SMU109_RS01260 and SMU109_RS02585 and SMU109_RS00430 and SMU109_RS03920 and SMU109_RS06360 and SMU109_RS00505 and SMU109_RS00400 and SMU109_RS05860 and SMU109_RS00460 and SMU109_RS00510 and SMU109_RS05245 and SMU109_RS00465 and SMU109_RS07320 and SMU109_RS00485 and SMU109_RS06790 and SMU109_RS08935 and unknown gene and SMU109_RS03975 and SMU109_RS02890 and SMU109_RS05160 and SMU109_RS00860 and SMU109_RS04165 and SMU109_RS00435 and SMU109_RS00525 and SMU109_RS00450 and SMU109_RS05425 and SMU109_RS00405 and SMU109_RS03370 and SMU109_RS00445 and SMU109_RS00455 and SMU109_RS06355 and SMU109_RS00500 and SMU109_RS04355 and SMU109_RS07870 and SMU109_RS05475 and SMU109_RS05260 and (SMU109_RS07715 or WP_002270123.1) and SMU109_RS01015 and SMU109_RS02530 and SMU109_RS01770 and SMU109_RS00530 and SMU109_RS00490 and SMU109_RS02510 and SMU109_RS08940 and SMU109_RS08115 and SMU109_RS08530 and SMU109_RS00410 and (WP_002269929.1 or SMU109_RS09210) and SMU109_RS00520 and SMU109_RS08120 and SMU109_RS06155 and SMU109_RS08480 and SMU109_RS06365 and SMU109_RS09545 and (SMU109_RS00865 or SMU109_RS04270 or SMU109_RS06130) and SMU109_RS04365 and SMU109_RS00480 and SMU109_RS02080.
- -> RNA transcription in the cytosol. RNA transcription, encoded by unknown genes and SMU109_RS05710 and SMU109_RS03345 and SMU109_RS03350 and (SMU109_RS03360 or rnc [WP_002266141.1]) and SMU109_RS05845 and SMU109_RS04470 and SMU109_RS00395 and (SMU109_RS05455 or WP_002262511.1) and SMU109_RS09255 and SMU109_RS09260 and SMU109_RS03890.
Boundary reactions, cytosol, leaves the system: 2-(Hydroxymethyl)phenol; 5-Methylthio-D-ribose; S-Adenosyl-4-methylthio-2-oxobutanoate; Hydroquinone; teichuronic acid (GlcA + GalNac, 45 repeating unit).
Boundary reactions, cytosol, both ways: 4,5-dihydroxy-2,3-pentanedione; Produced biomass; Peptidoglycan polymer (n-1 subunits).
Boundary reactions, extracellular space, both ways: 4-Aminobenzoate; 4-Amino-5-hydroxymethyl-2-methylpyrimidine; 7-Aminoclonazepam; chenodeoxycholate; Acetate; Acetaldehyde; N-acetyl-D-glucosamine; (R)-Acetoin; Adenine; Adenosylcobalamin; L-alanine; L-alanyl-L-aspartate; L-alanyl-L-glutamine; L-alanyl-L-glutamate; L-alanylglycine; L-alanyl-L-histidine; L-alanyl-L-leucine; L-alanyl-L-threonine; 7-Amino Nitrozepam; L-arabinose; Arbutin; L-arginine; Arsenobetaine; L-aspartate; Biotin; benzoate; Benzamide; calcium(2+); Cadmium; cellobiose; L-cysteinylglycine; Chloramphenicol; Choline; Cholate; Choline sulfate; Citrate; Chloride; Carbon dioxide; Co2+; L-Carnitine; crotonobetaine; Cu2+; L-cysteine; Clonazepam; deoxycholic acid; Gemcitabine; 2,2-Difluorodeoxyuridine; glycochenodeoxycholate; Diacetyl; Ethanol; Fe2+; Fe3+; Ferrichrome; Folate; Formate; D-Fructose; D-Galactose; galactitol; D-Glucosamine; gamma-butyrobetaine; glycocholate; D-glucose; L-glutamine; L-glutamate; Glycine; Glycyl-L-asparagine; Glycyl-L-aspartate; glycine betaine; Gly-Cys; Glycyl-L-glutamine; Glycyl-L-glutamate; Glycylleucine; Glycyl-L-methionine; Glycylphenylalanine; Glycylproline; Glycyl-L-tyrosine; Guanine; proton; Water; Hydrogen sulfide; Hg2+; L-histidine; L-isoleucine; Chicory inulin; potassium; Kestose (2 fru, 1 glc inulin-type fructo-oligosaccharide); Kestopentaose (4 fru, 1 glc inulin-type fructo-oligosaccharide); Kestotetraose (3 fru, 1 glc inulin-type fructo-oligosaccharide); L-lactate; Lactose; L-leucine; L-lysine; Maltose; Maltohexaose; maltotriose; D-Mannose; mannotriose (beta-1,4); Melibiose; D-Methionine; L-methionine; L-methionyl-L-alanine; L-methionine-R-sulfoxide; L-Methionine Sulfoxide; magnesium; Mn2+; D-Mannitol; Menaquinone 7; Nicotinate; Nicotinamide; Nitrosochloramphenicol; Ammonium; NMN; Nitrazepam, Benzalin, Neozepam; O2; Lead; L-phenylalanine; Protoheme; hydrogenphosphate; Pimelate; (R)-Pantothenate; L-proline; Putrescine; Pyridoxamine; Pyridoxine; Ubiquinone-8; Raffinose; Riboflavin; Salicin; D-glucitol; L-serine; sulfate; Spermidine; starch, structure 1 (1,6-{7[1,4-Glc], 4[1,4-Glc]}); starch, structure 2 (1,6-{2[1,4-Glc], [1,4-Glc]}); Stachyose; Succinate; Sucrose; Taurine; taurocholate; taurochenodeoxycholate; Taurodeoxycholic acid; Thiamin; L-threonine; Trehalose; L-tryptophan; L-tyrosine; uracil; L-valine; xylitol; Zinc.

Genes: SMU109_RS03220, SMU109_RS07720, SMU109_RS04080, WP_002266856.1, SMU109_RS07120, SMU109_RS09550, I6L88_RS00115, I6L88_RS00510, SMU109_RS05805, SMU109_RS06590, SMU109_RS06515, SMU109_RS04145, SMU109_RS06260, SMU109_RS07125, WP_002270176.1, SMU109_RS09165, SMU109_RS06855, WP_032525561.1, SMU109_RS03365, WP_002270391.1, SMU109_RS05045, SMU109_RS02220, SMU109_RS00695, WP_002263166.1, SMU109_RS08435, WP_002270024.1, WP_032525575.1, SMU109_RS0109645, SMU109_RS03080, SMU109_RS09160, SMU109_RS02590, SMU109_RS00845, SMU109_RS06350, SMU109_RS00475, SMU109_RS00390, SMU109_RS03380, SMU109_RS02885, SMU109_RS02970, SMU109_RS01085, SMU109_RS05565, SMU109_RS05560, SMU109_RS01830, SMU109_RS00515, SMU109_RS09245, SMU109_RS00495, SMU109_RS04485, SMU109_RS00850, SMU109_RS00440, SMU109_RS09555, SMU109_RS00470, SMU109_RS01260, SMU109_RS02585, SMU109_RS00430, SMU109_RS03920, SMU109_RS06360, SMU109_RS00505, SMU109_RS00400, SMU109_RS05860, SMU109_RS00460, SMU109_RS00510, SMU109_RS05245, SMU109_RS00465, SMU109_RS07320, SMU109_RS00485, SMU109_RS06790, SMU109_RS08935, SMU109_RS03975, SMU109_RS02890, SMU109_RS05160, SMU109_RS00860, SMU109_RS04165, SMU109_RS00435, SMU109_RS00525, SMU109_RS00450, SMU109_RS05425, SMU109_RS00405, SMU109_RS03370, SMU109_RS00445, SMU109_RS00455, SMU109_RS06355, SMU109_RS00500, SMU109_RS04355, SMU109_RS07870, SMU109_RS05475, SMU109_RS05260, SMU109_RS07715, WP_002270123.1, SMU109_RS01015, SMU109_RS02530, SMU109_RS01770, SMU109_RS00530, SMU109_RS00490, SMU109_RS02510, SMU109_RS08940, SMU109_RS08115, SMU109_RS08530, SMU109_RS00410, WP_002269929.1, SMU109_RS09210, SMU109_RS00520, SMU109_RS08120, SMU109_RS06155, SMU109_RS08480, SMU109_RS06365, SMU109_RS09545, SMU109_RS00865, SMU109_RS04270, SMU109_RS06130, SMU109_RS04365, SMU109_RS00480, SMU109_RS02080, SMU109_RS05710, SMU109_RS03345, SMU109_RS03350, SMU109_RS03360, rnc, SMU109_RS05845, SMU109_RS04470, SMU109_RS00395, SMU109_RS05455, WP_002262511.1, SMU109_RS09255, SMU109_RS09260, SMU109_RS03890